A KEGG organism pathway
Organism: Borreliella japonica (Prokaryotes > Bacteria > Spirochaetota > Borreliella) (part 1 of 2)
Derived from the reference map by orthology, which does not show that the pathway is active here.

## Reaction sequence 1
Step 1: Glycerone phosphate <=> D-Glyceraldehyde 3-phosphate. D-Glyceraldehyde 3-phosphate <=> Glycerone phosphate (R01015, EC 5.3.1.1). Catalysed by triosephosphate isomerase (TIM): tpiA (QIA21_00880).
Step 2: D-Glyceraldehyde 3-phosphate <=> 3-Phospho-D-glyceroyl phosphate. D-Glyceraldehyde 3-phosphate + Orthophosphate + NAD+ <=> 3-Phospho-D-glyceroyl phosphate + NADH + H+ (R01061, EC 1.2.1.12). Catalysed by glyceraldehyde 3-phosphate dehydrogenase (phosphorylating): gap (QIA21_00890).
Step 3: 3-Phospho-D-glyceroyl phosphate <=> 3-Phospho-D-glycerate. ATP + 3-Phospho-D-glycerate <=> ADP + 3-Phospho-D-glyceroyl phosphate (R01512, EC 2.7.2.3). Catalysed by phosphoglycerate kinase: QIA21_00885.
Step 4: 3-Phospho-D-glycerate <=> 2-Phospho-D-glycerate. 2-Phospho-D-glycerate <=> 3-Phospho-D-glycerate (R01518, EC 5.4.2.11). Catalysed by 2,3-bisphosphoglycerate-dependent phosphoglycerate mutase: gpmA (QIA21_03920).
Step 5: 2-Phospho-D-glycerate <=> Phosphoenolpyruvate. 2-Phospho-D-glycerate <=> Phosphoenolpyruvate + H2O (R00658, EC 4.2.1.11). Catalysed by enolase 1/2/3: eno (QIA21_02260).
Step 6: Phosphoenolpyruvate <=> Pyruvate. ATP + Pyruvate <=> ADP + Phosphoenolpyruvate (R00200, EC 2.7.1.40). Catalysed by pyruvate kinase: pyk (QIA21_02315).

## Reaction sequence 2
Step 1: UMP <=> UDP. ATP + UMP <=> ADP + UDP (R00158, EC 2.7.4.22). Catalysed by uridylate kinase: pyrH (QIA21_03450).
Step 2: UDP <=> UTP. ATP + UDP <=> ADP + UTP (R00156, EC 2.7.4.6). Catalysed by nucleoside-diphosphate kinase: QIA21_02925.
Step 3: UTP <=> CTP. ATP + UTP + Ammonia <=> ADP + Orthophosphate + CTP (R00571, EC 6.3.4.2). Catalysed by CTP synthase: pyrG (QIA21_03470). Alternatively: ATP + UTP + L-Glutamine + H2O <=> ADP + Orthophosphate + CTP + L-Glutamate (R00573, EC 6.3.4.2). Catalysed by CTP synthase: pyrG.
Step 4: CTP <=> CDP. ATP + CDP <=> ADP + CTP (R00570, EC 2.7.4.6). Catalysed by nucleoside-diphosphate kinase: QIA21_02925.

## Reaction sequence 3
Step 1: beta-D-Glucose 6-phosphate <=> D-Glucono-1,5-lactone 6-phosphate. beta-D-Glucose 6-phosphate + NADP+ <=> D-Glucono-1,5-lactone 6-phosphate + NADPH + H+ (R02736, EC 1.1.1.363, 1.1.1.49). Catalysed by glucose-6-phosphate 1-dehydrogenase: zwf (QIA21_03810). Alternatively: beta-D-Glucose 6-phosphate + NAD+ <=> D-Glucono-1,5-lactone 6-phosphate + NADH + H+ (R10907, EC 1.1.1.363). Catalysed by glucose-6-phosphate 1-dehydrogenase: zwf.
Step 2: D-Glucono-1,5-lactone 6-phosphate <=> 6-Phospho-D-gluconate. D-Glucono-1,5-lactone 6-phosphate + H2O <=> 6-Phospho-D-gluconate (R02035, EC 3.1.1.31). Catalysed by 6-phosphogluconolactonase: QIA21_01710.
Step 3: 6-Phospho-D-gluconate <=> D-Ribulose 5-phosphate. 6-Phospho-D-gluconate + NADP+ <=> D-Ribulose 5-phosphate + CO2 + NADPH + H+ (R01528, EC 1.1.1.44). Catalysed by 6-phosphogluconate dehydrogenase: gnd (QIA21_03395). Alternatively: 6-Phospho-D-gluconate + NAD+ <=> D-Ribulose 5-phosphate + CO2 + NADH + H+ (R10221, EC 1.1.1.343). Catalysed by 6-phosphogluconate dehydrogenase: gnd.

## Reaction sequence 4
Step 1: Pantothenate <=> D-4'-Phosphopantothenate. ATP + Pantothenate <=> ADP + D-4'-Phosphopantothenate (R03018, EC 2.7.1.33). Catalysed by type III pantothenate kinase: QIA21_03220.
Step 2: D-4'-Phosphopantothenate <=> (R)-4'-Phosphopantothenoyl-L-cysteine. CTP + D-4'-Phosphopantothenate + L-Cysteine <=> CMP + Diphosphate + (R)-4'-Phosphopantothenoyl-L-cysteine (R04231, EC 6.3.2.5). Catalysed by phosphopantothenoylcysteine decarboxylase / phosphopantothenate---cysteine ligase: coaBC (QIA21_04705).
Step 3: (R)-4'-Phosphopantothenoyl-L-cysteine <=> Pantetheine 4'-phosphate. (R)-4'-Phosphopantothenoyl-L-cysteine <=> Pantetheine 4'-phosphate + CO2 (R03269, EC 4.1.1.36). Catalysed by phosphopantothenoylcysteine decarboxylase / phosphopantothenate---cysteine ligase: coaBC.
Step 4: Pantetheine 4'-phosphate <=> Dephospho-CoA. ATP + Pantetheine 4'-phosphate <=> Diphosphate + Dephospho-CoA (R03035, EC 2.7.7.3). Catalysed by pantetheine-phosphate adenylyltransferase: coaD (QIA21_04135).
Step 5: Dephospho-CoA <=> CoA. ATP + Dephospho-CoA <=> ADP + CoA (R00130, EC 2.7.1.24). Catalysed by dephospho-CoA kinase: coaE (QIA21_03325).

## Reaction sequence 5
Step 1: Acetyl-CoA <=> Acetyl phosphate. Acetyl-CoA + Orthophosphate <=> CoA + Acetyl phosphate (R00230, EC 2.3.1.8). Catalysed by phosphate acetyltransferase: pta (QIA21_03540).
Step 2: Acetyl phosphate <=> Acetate. ATP + Acetate <=> ADP + Acetyl phosphate (R00315, EC 2.7.2.1). Catalysed by acetate kinase: QIA21_03730.

## Reaction sequence 6 (genes listed for only part of it)
Step 1: alpha-D-Glucose <=> alpha-D-Glucose 6-phosphate. Reaction R01786 or R02189 or R09085. No gene is listed for this step.
Step 2: alpha-D-Glucose 6-phosphate <=> D-Fructose 6-phosphate (R13199, EC 5.3.1.9). Catalysed by glucose-6-phosphate isomerase: QIA21_04285.
Step 3: D-Fructose 6-phosphate <=> D-Fructose 1,6-bisphosphate. ATP + D-Fructose 6-phosphate <=> ADP + D-Fructose 1,6-bisphosphate (R00756, EC 2.7.1.11). Catalysed by 6-phosphofructokinase 1: QIA21_04270.
Step 4: D-Fructose 1,6-bisphosphate <=> Glycerone phosphate + D-Glyceraldehyde 3-phosphate (R01068, EC 4.1.2.13). Catalysed by fructose-bisphosphate aldolase, class II: fbaA (QIA21_02810).
Step 5: Glycerone phosphate <=> D-Glyceraldehyde 3-phosphate. Reaction R01015 (tpiA), as in step 1 of reaction sequence 1.
Step 6: D-Glyceraldehyde 3-phosphate <=> 3-Phospho-D-glyceroyl phosphate. Reaction R01061 (gap), as in step 2 of reaction sequence 1.
Step 7: 3-Phospho-D-glyceroyl phosphate <=> 3-Phospho-D-glycerate. Reaction R01512 (QIA21_00885), as in step 3 of reaction sequence 1.
Step 8: 3-Phospho-D-glycerate <=> 2-Phospho-D-glycerate. Reaction R01518 (gpmA), as in step 4 of reaction sequence 1.
Step 9: 2-Phospho-D-glycerate <=> Phosphoenolpyruvate. Reaction R00658 (eno), as in step 5 of reaction sequence 1.
Step 10: Phosphoenolpyruvate <=> Pyruvate. Reaction R00200 (pyk), as in step 6 of reaction sequence 1.

## Reaction sequence 7 (genes listed for only part of it)
Step 1: beta-D-Glucose 6-phosphate <=> D-Glucono-1,5-lactone 6-phosphate. Reaction R02736 (zwf), as in step 1 of reaction sequence 3. Alternatively: Reaction R10907 (zwf), as in step 1 of reaction sequence 3.
Step 2: D-Glucono-1,5-lactone 6-phosphate <=> 6-Phospho-D-gluconate. Reaction R02035 (QIA21_01710), as in step 2 of reaction sequence 3.
Step 3: 6-Phospho-D-gluconate <=> D-Ribulose 5-phosphate. Reaction R01528 (gnd), as in step 3 of reaction sequence 3. Alternatively: Reaction R10221 (gnd), as in step 3 of reaction sequence 3.
Step 4: D-Ribulose 5-phosphate <=> D-Xylulose 5-phosphate. Reaction R01529. No gene is listed for this step.
Step 5: From the product of step 3: D-Ribulose 5-phosphate <=> D-Ribose 5-phosphate. D-Ribose 5-phosphate <=> D-Ribulose 5-phosphate (R01056, EC 5.3.1.6). Catalysed by ribose 5-phosphate isomerase A: rpiA (QIA21_03915).
Step 6: D-Ribose 5-phosphate + D-Xylulose 5-phosphate <=> Sedoheptulose 7-phosphate + D-Glyceraldehyde 3-phosphate. Reaction R01641. No gene is listed for this step.
Step 7: Sedoheptulose 7-phosphate + D-Glyceraldehyde 3-phosphate <=> D-Erythrose 4-phosphate + D-Fructose 6-phosphate. Reaction R08575. No gene is listed for this step.
Step 8: D-Erythrose 4-phosphate + D-Xylulose 5-phosphate <=> D-Fructose 6-phosphate + D-Glyceraldehyde 3-phosphate. Reaction R01067. No gene is listed for this step.
Step 9: D-Fructose 6-phosphate <=> alpha-D-Glucose 6-phosphate. Reaction R13199 (QIA21_04285), as in step 2 of reaction sequence 6.
Step 10: alpha-D-Glucose 6-phosphate <=> beta-D-Glucose 6-phosphate (R02739, EC 5.3.1.9). Catalysed by glucose-6-phosphate isomerase: QIA21_04285.

## Reaction sequence 8 (genes listed for only part of it)
Step 1: Acetyl-CoA <=> Acetoacetyl-CoA. 2 Acetyl-CoA <=> CoA + Acetoacetyl-CoA (R00238, EC 2.3.1.9). Catalysed by acetyl-CoA C-acetyltransferase: QIA21_01145.
Step 2: Acetoacetyl-CoA + Acetyl-CoA <=> (S)-3-Hydroxy-3-methylglutaryl-CoA. (S)-3-Hydroxy-3-methylglutaryl-CoA + CoA <=> Acetyl-CoA + H2O + Acetoacetyl-CoA (R01978, EC 2.3.3.10). Catalysed by hydroxymethylglutaryl-CoA synthase: QIA21_04045.
Step 3: (S)-3-Hydroxy-3-methylglutaryl-CoA <=> (R)-Mevalonate. Reaction R02082. No gene is listed for this step.
Step 4: (R)-Mevalonate <=> (R)-5-Phosphomevalonate. ATP + (R)-Mevalonate <=> ADP + (R)-5-Phosphomevalonate (R02245, EC 2.7.1.36). Catalysed by mevalonate kinase: mvk (QIA21_04070).
Step 5: (R)-5-Phosphomevalonate <=> (R)-5-Diphosphomevalonate. ATP + (R)-5-Phosphomevalonate <=> ADP + (R)-5-Diphosphomevalonate (R03245, EC 2.7.4.2). Catalysed by phosphomevalonate kinase: QIA21_04065.
Step 6: (R)-5-Diphosphomevalonate <=> Isopentenyl diphosphate. ATP + (R)-5-Diphosphomevalonate <=> ADP + Orthophosphate + Isopentenyl diphosphate + CO2 (R01121, EC 4.1.1.33). Catalysed by diphosphomevalonate decarboxylase: mvaD (QIA21_04060).
Step 7: Isopentenyl diphosphate <=> Dimethylallyl diphosphate (R01123, EC 5.3.3.2). Catalysed by isopentenyl-diphosphate Delta-isomerase: fni (QIA21_04050).

## Reaction sequence 9 (genes listed for only part of it)
Step 1: IMP <=> Xanthosine 5'-phosphate. IMP + NAD+ + H2O <=> Xanthosine 5'-phosphate + NADH + H+ (R01130, EC 1.1.1.205). Catalysed by IMP dehydrogenase: QIA21_00085.
Step 2: Xanthosine 5'-phosphate <=> GMP. ATP + Xanthosine 5'-phosphate + Ammonia <=> AMP + Diphosphate + GMP (R01230, EC 6.3.5.2). Catalysed by GMP synthase (glutamine-hydrolysing): guaA (QIA21_00090). Alternatively: ATP + Xanthosine 5'-phosphate + L-Glutamine + H2O <=> AMP + Diphosphate + GMP + L-Glutamate (R01231, EC 6.3.5.2). Catalysed by GMP synthase (glutamine-hydrolysing): guaA.
Step 3: GMP <=> GDP. Reaction R00332. No gene is listed for this step.
Step 4: GDP <=> GTP. ATP + GDP <=> ADP + GTP (R00330, EC 2.7.4.6). Catalysed by nucleoside-diphosphate kinase: QIA21_02925.

## Reaction sequence 10 (genes listed for only part of it)
Step 1: ADP <=> dADP. Reaction R02017. No gene is listed for this step.
Step 2: dADP <=> dATP. ATP + dADP <=> ADP + dATP (R01137, EC 2.7.4.6). Catalysed by nucleoside-diphosphate kinase: QIA21_02925.
Step 3: New starting compound: GDP <=> dGDP. Reaction R02019. No gene is listed for this step.
Step 4: dGDP <=> dGTP. ATP + dGDP <=> ADP + dGTP (R01857, EC 2.7.4.6). Catalysed by nucleoside-diphosphate kinase: QIA21_02925.
Step 5: New starting compound: CDP <=> dCDP. Reaction R02024. No gene is listed for this step.
Step 6: dCDP <=> dCTP. ATP + dCDP <=> ADP + dCTP (R02326, EC 2.7.4.6). Catalysed by nucleoside-diphosphate kinase: QIA21_02925.
Step 7: New starting compound: UDP <=> dUDP. Reaction R02018. No gene is listed for this step.
Step 8: dUDP <=> dUTP. ATP + dUDP <=> ADP + dUTP (R02331, EC 2.7.4.6). Catalysed by nucleoside-diphosphate kinase: QIA21_02925.

## Reaction sequence 11 (genes listed for only part of it)
Step 1: UDP <=> dUDP. Reaction R02018. No gene is listed for this step.
Step 2: dUDP <=> dUTP. Reaction R02331 (QIA21_02925), as in step 8 of reaction sequence 10.
Step 3: dUTP <=> dUMP. Reaction R02100. No gene is listed for this step.
Step 4: dUMP <=> dTMP. 5,10-Methylenetetrahydrofolate + dUMP + NADPH + H+ <=> Tetrahydrofolate + dTMP + NADP+ (R06613, EC 2.1.1.148). Catalysed by thymidylate synthase (FAD): thyX (QIA21_00145).
Step 5: dTMP <=> dTDP. ATP + dTMP <=> ADP + dTDP (R02094, EC 2.7.4.9). Catalysed by dTMP kinase: tmk (QIA21_04610).
Step 6: dTDP <=> dTTP. ATP + dTDP <=> ADP + dTTP (R02093, EC 2.7.4.6). Catalysed by nucleoside-diphosphate kinase: QIA21_02925.

## Reaction sequence 12 (genes listed for only part of it)
Step 1: Tetrahydrofolate <=> 5,10-Methylenetetrahydrofolate. 5,10-Methylenetetrahydrofolate + Glycine + H2O <=> Tetrahydrofolate + L-Serine (R00945, EC 2.1.2.1). Catalysed by glycine hydroxymethyltransferase: glyA (QIA21_03600).
Step 2: 5,10-Methylenetetrahydrofolate <=> 5,10-Methenyltetrahydrofolate. 5,10-Methylenetetrahydrofolate + NADP+ <=> 5,10-Methenyltetrahydrofolate + NADPH (R01220, EC 1.5.1.5). Catalysed by methylenetetrahydrofolate dehydrogenase (NADP+) / methenyltetrahydrofolate cyclohydrolase: QIA21_00745.
Step 3: 5,10-Methenyltetrahydrofolate <=> 10-Formyltetrahydrofolate. 5,10-Methenyltetrahydrofolate + H2O <=> 10-Formyltetrahydrofolate + H+ (R01655, EC 3.5.4.9). Catalysed by methylenetetrahydrofolate dehydrogenase (NADP+) / methenyltetrahydrofolate cyclohydrolase: QIA21_00745.
Step 4: 10-Formyltetrahydrofolate <=> Tetrahydrofolate. Reaction R00943. No gene is listed for this step.

## Reaction sequence 13 (genes listed for only part of it)
Step 1: L-Methionine <=> S-Adenosyl-L-methionine. Orthophosphate + Diphosphate + S-Adenosyl-L-methionine <=> ATP + L-Methionine + H2O (R00177, EC 2.5.1.6). Catalysed by S-adenosylmethionine synthetase: metK (QIA21_02445).
Step 2: S-Adenosyl-L-methionine <=> S-Adenosyl-L-homocysteine. Reaction R10404. No gene is listed for this step.
Step 3: S-Adenosyl-L-homocysteine <=> S-Ribosyl-L-homocysteine. S-Adenosyl-L-homocysteine + H2O <=> S-Ribosyl-L-homocysteine + Adenine (R00194, EC 3.2.2.9). Catalysed by adenosylhomocysteine nucleosidase: QIA21_02440, QIA21_03535, QIA21_05190.
Step 4: S-Ribosyl-L-homocysteine <=> L-Homocysteine. S-Ribosyl-L-homocysteine <=> (S)-4,5-Dihydroxypentane-2,3-dione + L-Homocysteine (R01291, EC 4.4.1.21). Catalysed by S-ribosylhomocysteine lyase: QIA21_02450.
Step 5: L-Homocysteine <=> L-Cystathionine. Reaction R10305. No gene is listed for this step.
Step 6: L-Cystathionine <=> L-Cysteine. Reaction R01001. No gene is listed for this step.

## Reaction sequence 14 (genes listed for only part of it)
Step 1: IMP <=> N6-(1,2-Dicarboxyethyl)-AMP. Reaction R01135. No gene is listed for this step.
Step 2: N6-(1,2-Dicarboxyethyl)-AMP <=> AMP. Reaction R01083. No gene is listed for this step.
Step 3: AMP <=> ADP. ATP + AMP <=> 2 ADP (R00127, EC 2.7.4.3). Catalysed by adenylate kinase: QIA21_02655.
Step 4: ADP <=> ATP. ATP + NDP <=> ADP + Nucleoside triphosphate (R00331, EC 2.7.4.6). Catalysed by nucleoside-diphosphate kinase: QIA21_02925.

## Reaction sequence 15 (genes listed for only part of it)
Step 1: D-Fructose 6-phosphate <=> D-Mannose 6-phosphate. D-Mannose 6-phosphate <=> D-Fructose 6-phosphate (R00772, EC 5.3.1.8). Catalysed by mannose-6-phosphate isomerase: manA (QIA21_02610).
Step 2: D-Mannose 6-phosphate <=> D-Mannose 1-phosphate (R01818, EC 5.4.2.8). Catalysed by phosphomannomutase: QIA21_04815.
Step 3: D-Mannose 1-phosphate <=> GDP-mannose. Reaction R00885. No gene is listed for this step.

## Further reactions
* 3-Oxohexanoyl-CoA <=> Butanoyl-CoA + Acetyl-CoA. Acetyl-CoA + Butanoyl-CoA <=> CoA + 3-Oxohexanoyl-CoA (R01177, EC 2.3.1.9). Catalysed by acetyl-CoA C-acetyltransferase: QIA21_01145.
* D-Erythrose 4-phosphate + Glycerone phosphate <=> Sedoheptulose 1,7-bisphosphate. Sedoheptulose 1,7-bisphosphate <=> Glycerone phosphate + D-Erythrose 4-phosphate (R01829, EC 4.1.2.13). Catalysed by fructose-bisphosphate aldolase, class II: fbaA.
* 5'-Methylthioadenosine <=> 5-Methylthio-D-ribose. 5'-Methylthioadenosine + H2O <=> Adenine + 5-Methylthio-D-ribose (R01401, EC 3.2.2.9). Catalysed by adenosylhomocysteine nucleosidase: QIA21_02440, QIA21_03535, QIA21_05190.
* 5'-Methylthioadenosine <=> S-Methyl-5-thio-D-ribose 1-phosphate. 5'-Methylthioadenosine + Orthophosphate <=> Adenine + S-Methyl-5-thio-D-ribose 1-phosphate (R01402, EC 2.4.2.28). Catalysed by purine-nucleoside/S-methyl-5'-thioadenosine phosphorylase / adenosine deaminase: pgeF (QIA21_02945).
* L-Glutamate <=> L-Glutamyl-tRNA(Glu). tRNA(Glu) + L-Glutamate + ATP <=> L-Glutamyl-tRNA(Glu) + Diphosphate + AMP (R05578, EC 6.1.1.17). Catalysed by glutamyl-tRNA synthetase: gltX (QIA21_02425).
* 2-Phosphoglycolate <=> Glycolate. 2-Phosphoglycolate + H2O <=> Glycolate + Orthophosphate (R01334, EC 3.1.3.18). Catalysed by phosphoglycolate phosphatase: QIA21_04010.
* Guanosine <=> alpha-D-Ribose 1-phosphate. Guanosine + Orthophosphate <=> Guanine + alpha-D-Ribose 1-phosphate (R02147, EC 2.4.2.1). Catalysed by purine-nucleoside/S-methyl-5'-thioadenosine phosphorylase / adenosine deaminase: pgeF.
* Nicotinate D-ribonucleotide <=> Deamino-NAD+. ATP + Nicotinate D-ribonucleotide <=> Diphosphate + Deamino-NAD+ (R03005, EC 2.7.7.18). Catalysed by nicotinate-nucleotide adenylyltransferase: nadD (QIA21_04550).
* Deamino-NAD+ <=> NAD+. ATP + Deamino-NAD+ + L-Glutamine + H2O <=> AMP + Diphosphate + NAD+ + L-Glutamate (R00257, EC 6.3.5.1). Catalysed by NAD+ synthase (glutamine-hydrolysing): nadE (QIA21_03200).
* Anthraniloyl-CoA <=> 2-Methylquinolin-4-ol. Anthraniloyl-CoA + 2 Malonyl-CoA <=> 2-Methylquinolin-4-ol + 3 CO2 + 3 CoA (R12049, EC 2.3.1.-). Catalysed by acyl carrier protein: acpP (QIA21_04145).
* D-Glucose 1-phosphate <=> UDP-glucose. UTP + D-Glucose 1-phosphate <=> Diphosphate + UDP-glucose (R00289, EC 2.7.7.9). Catalysed by UTP--glucose-1-phosphate uridylyltransferase: QIA21_01630, QIA21_04930.
* Adenosine <=> Inosine. Adenosine + H2O <=> Inosine + Ammonia (R01560, EC 3.5.4.4). Catalysed by purine-nucleoside/S-methyl-5'-thioadenosine phosphorylase / adenosine deaminase: pgeF.
* Inosine <=> Hypoxanthine. Inosine + Orthophosphate <=> Hypoxanthine + alpha-D-Ribose 1-phosphate (R01863, EC 2.4.2.1). Catalysed by purine-nucleoside/S-methyl-5'-thioadenosine phosphorylase / adenosine deaminase: pgeF.
* Thiamin monophosphate <=> Thiamine. Thiamin monophosphate + H2O <=> Thiamine + Orthophosphate (R02135, EC 3.1.3.100). Catalysed by ribosome biogenesis GTPase / thiamine phosphate phosphatase: rsgA (QIA21_01095).
* UDP-N-acetyl-alpha-D-glucosamine <=> UDP-N-acetyl-3-(1-carboxyvinyl)-D-glucosamine. Phosphoenolpyruvate + UDP-N-acetyl-alpha-D-glucosamine <=> UDP-N-acetyl-3-(1-carboxyvinyl)-D-glucosamine + Orthophosphate (R00660, EC 2.5.1.7). Catalysed by UDP-N-acetylglucosamine 1-carboxyvinyltransferase: murA (QIA21_02970).
* UDP-N-acetyl-3-(1-carboxyvinyl)-D-glucosamine <=> UDP-N-acetylmuramate. UDP-N-acetylmuramate + NAD+ <=> UDP-N-acetyl-3-(1-carboxyvinyl)-D-glucosamine + NADH + H+ (R03191, EC 1.3.1.98). Catalysed by UDP-N-acetylmuramate dehydrogenase: murB (QIA21_03585).
* UDP-N-acetyl-3-(1-carboxyvinyl)-D-glucosamine <=> UDP-N-acetylmuramate. UDP-N-acetylmuramate + NADP+ <=> UDP-N-acetyl-3-(1-carboxyvinyl)-D-glucosamine + NADPH + H+ (R03192, EC 1.3.1.98). Catalysed by UDP-N-acetylmuramate dehydrogenase: murB.
* Carbamoyl phosphate <=> L-Citrulline. Carbamoyl phosphate + L-Ornithine <=> Orthophosphate + L-Citrulline (R01398, EC 2.1.3.3). Catalysed by ornithine carbamoyltransferase: argF (QIA21_04855).
* sn-Glycerol 3-phosphate <=> 1-Acyl-sn-glycerol 3-phosphate. sn-Glycerol 3-phosphate + Acyl-CoA <=> 1-Acyl-sn-glycerol 3-phosphate + CoA (R00851, EC 2.3.1.15). Catalysed by glycerol-3-phosphate O-acyltransferase: QIA21_02215.
* 1-Acyl-sn-glycerol 3-phosphate <=> Phosphatidate. Phosphatidate + CoA <=> 1-Acyl-sn-glycerol 3-phosphate + Acyl-CoA (R02241, EC 2.3.1.51). Catalysed by 1-acyl-sn-glycerol-3-phosphate acyltransferase: QIA21_00800.
* Phosphatidate <=> CDP-diacylglycerol. CTP + Phosphatidate <=> Diphosphate + CDP-diacylglycerol (R01799, EC 2.7.7.41). Catalysed by phosphatidate cytidylyltransferase: QIA21_01195.
* Starch <=> D-Glucose 1-phosphate. Starch + Orthophosphate <=> Amylose + D-Glucose 1-phosphate (R02111, EC 2.4.1.1). Catalysed by 4-alpha-glucanotransferase: malQ (QIA21_01415).
* UDP-glucuronate <=> UDP-D-galacturonate (R01385, EC 5.1.3.6). Catalysed by UDP-glucuronate 4-epimerase: QIA21_02805.
* Hexadecanoic acid <=> Palmitoyl-CoA. ATP + Hexadecanoic acid + CoA <=> AMP + Palmitoyl-CoA + Diphosphate (R01280, EC 6.2.1.3). Catalysed by long-chain-fatty-acid---CoA ligase: QIA21_01285, QIA21_03560.
* D-Ribose 5-phosphate <=> 5-Phospho-alpha-D-ribose 1-diphosphate. ATP + D-Ribose 5-phosphate <=> AMP + 5-Phospho-alpha-D-ribose 1-diphosphate (R01049, EC 2.7.6.1). Catalysed by ribose-phosphate pyrophosphokinase: QIA21_03310.
* CoA <=> Acyl-carrier protein. CoA + Apo-[acyl-carrier protein] <=> Adenosine 3',5'-bisphosphate + Acyl-carrier protein (R01625, EC 2.7.8.7). Catalysed by holo-[acyl-carrier protein] synthase: QIA21_00665.
* Propanoyl-CoA <=> Propanoyl phosphate. Propanoyl-CoA + Orthophosphate <=> Propanoyl phosphate + CoA (R00921, EC 2.3.1.8). Catalysed by phosphate acetyltransferase: pta.
* L-Glutamate <=> D-Glutamate (R00260, EC 5.1.1.3). Catalysed by glutamate racemase: murI (QIA21_01100).
* Pyridoxine <=> Pyridoxine phosphate. ATP + Pyridoxine <=> ADP + Pyridoxine phosphate (R01909, EC 2.7.1.35). Catalysed by pyridoxine kinase: QIA21_04475.
* alpha-D-Ribose 1,2-cyclic phosphate 5-phosphate <=> D-Ribose 1,5-bisphosphate. alpha-D-Ribose 1,2-cyclic phosphate 5-phosphate + H2O <=> D-Ribose 1,5-bisphosphate (R10205, EC 3.1.4.55). Catalysed by phosphoribosyl 1,2-cyclic phosphate phosphodiesterase: QIA21_03245.

Name of this pathway: Metabolic pathways - Borreliella japonica
KEGG pathway bjo01100
Class: Pathway map
